One subsystem of Path2Models BMID000000142662, a genome-scale metabolic model of Corynebacterium pseudotuberculosis (strain I19): 7 reactions and 6 genes.
The model assigns no subsystems; reactions are grouped by the KEGG pathway of their KEGG reaction, so a group may be only a fragment of its pathway. Arrows are two-way because the pipeline did not curate directions.

1. ATP:(R)-glycerate 3-phosphotransferase, EC 2.7.1.31
   H(+) + 3-phospho-D-glycerate + ADP <=> D-glycerate + ATP  (intracellular)
   Genes: CpI19_1345

2. acyl-CoA:1-acyl-sn-glycerol-3-phosphate 2-O-acyltransferase, EC 2.3.1.51
   a 1,2-diacylglycerol-3-phosphate + CoA <=> 1-acyl-sn-glycerol 3-phosphate + acyl-CoA  (intracellular)
   Genes: CpI19_1420

3. ATP:glycerone phosphotransferase, EC 2.7.1.29
   H(+) + ADP + glycerone phosphate <=> ATP + glycerone  (intracellular)
   Genes: CpI19_1063 or CpI19_1064

4. glycerol:NAD+ 2-oxidoreductase, EC 1.1.1.1, 1.1.1.14, 1.1.1.287, 1.1.1.6, 1.1.99.22
   H(+) + NADH(2-) + glycerone <=> NAD(+) + alditol  (intracellular)
   Genes: CpI19_1710

5. ATP:glycerol 3-phosphotransferase, EC 2.7.1.30
   H(+) + sn-glycerol 3-phosphate(2-) + ADP <=> ATP + alditol  (intracellular)
   Genes: CpI19_0094

6. glycerol:NADP+ 2-oxidoreductase (glycerone-forming), EC 1.1.1.-, 1.1.1.156
   H(+) + glycerone + NADPH <=> NADP(+) + alditol  (intracellular)
   Genes: CpI19_1710

7. sn-glycerol-3-phosphate phosphohydrolase, EC 3.1.3.21
   H2O + sn-glycerol 3-phosphate(2-) <=> alditol + phosphate  (intracellular)
   Genes: CpI19_0094

Genes: CpI19_1345, CpI19_1420, CpI19_1063, CpI19_1064, CpI19_0094, CpI19_1710

Subsystem: Glycerolipid metabolism